target_model_Cluster30_nrps (kaist-sbml/gem): Histidine Metabolism
Organism: an organism or community that the file does not name
13 reactions and 18 genes.

1. phosphoribosylpyrophosphate synthetase (PRPPS), EC 2.7.6.1
   ATP + alpha-D-Ribose 5-phosphate <-> AMP + 5-Phospho-alpha-D-ribose 1-diphosphate + H+  (cytoplasm)
   Genes: SAP1_RS38355 or SAP1_RS18470

2. ATP phosphoribosyltransferase (ATPPRT), EC 2.4.2.17
   5-Phospho-alpha-D-ribose 1-diphosphate + ATP -> Diphosphate + 1-(5-Phosphoribosyl)-ATP  (cytoplasm)
   Genes: SAP1_RS35585

3. phosphoribosyl-ATP pyrophosphatase (PRATPP), EC 3.6.1.31
   1-(5-Phosphoribosyl)-ATP + H2O -> Diphosphate + H+ + 1-(5-Phosphoribosyl)-AMP  (cytoplasm)
   Genes: SAP1_RS35580

4. phosphoribosyl-AMP cyclohydrolase (PRAMPC), EC 3.5.4.19
   1-(5-Phosphoribosyl)-AMP + H2O -> 1-(5-Phosphoribosyl)-5-[(5-phosphoribosylamino)methylideneamino]imidazole-4-carboxamide  (cytoplasm)
   Genes: SAP1_RS31855

5. 1-(5-phosphoribosyl)-5-[(5-phosphoribosylamino)methylideneamino)imidazole-4-carboxamide isomerase (irreversible) (PRMICIi)
   1-(5-Phosphoribosyl)-5-[(5-phosphoribosylamino)methylideneamino]imidazole-4-carboxamide -> 5-[(5-phospho-1-deoxyribulos-1-ylamino)methylideneamino]-1-(5-phosphoribosyl)imidazole-4-carboxamide  (cytoplasm)
   Genes: SAP1_RS31795

6. Imidazole-glycerol-3-phosphate synthase (IG3PS), EC 2.4.2.-, 4.1.3.-, 4.3.2.
   L-Glutamine + 5-[(5-phospho-1-deoxyribulos-1-ylamino)methylideneamino]-1-(5-phosphoribosyl)imidazole-4-carboxamide -> L-Glutamate + H+ + D-erythro-1-(Imidazol-4-yl)glycerol 3-phosphate + 5-Amino-1-(5-Phospho-D-ribosyl)imidazole-4-carboxamide  (cytoplasm)
   Genes: SAP1_RS31805 and SAP1_RS31790

7. imidazoleglycerol-phosphate dehydratase (IGPDH), EC 4.2.1.19
   D-erythro-1-(Imidazol-4-yl)glycerol 3-phosphate -> 3-(Imidazol-4-yl)-2-oxopropyl phosphate + H2O  (cytoplasm)
   Genes: SAP1_RS31780

8. histidinol-phosphate transaminase (HSTPT), EC 2.6.1.9
   L-Glutamate + 3-(Imidazol-4-yl)-2-oxopropyl phosphate -> 2-Oxoglutarate + L-Histidinol phosphate  (cytoplasm)
   Genes: SAP1_RS33020 or SAP1_RS07370 or SAP1_RS22110 or SAP1_RS31775

9. histidinol-phosphatase (HISTP), EC 3.1.3.15
   L-Histidinol phosphate + H2O -> L-Histidinol + Phosphate  (cytoplasm)
   Genes: SAP1_RS15885

10. histidinol dehydrogenase (HISTD), EC 1.1.1.23
   L-Histidinol + H2O + 2 NAD+ -> L-Histidine + 2 NADH + 3 H+  (cytoplasm)
   Genes: SAP1_RS31770

11. histidase (HISD)
   L-Histidine -> Urocanate + Ammonium  (cytoplasm)
   Genes: SAP1_RS17275

12. urocanase (URCN), EC 4.2.1.49
   Urocanate + H2O -> 4-Imidazolone-5-propanoate  (cytoplasm)
   Genes: SAP1_RS18130

13. imidazolonepropionase (IZPN), EC 3.5.2, 3.5.2.7
   4-Imidazolone-5-propanoate + H2O -> H+ + N-Formimidoyl-L-glutamate  (cytoplasm)
   Genes: SAP1_RS18115